AGORA2 Lysinibacillus fusiformis ZB2: Reactions with no subsystem
Organism: Lysinibacillus fusiformis ZB2
1 reaction.

reaction | equation | compartment | EC | gene rule | PMID
biomass093 | 0.0079397 10-Formyltetrahydrofolate + 0.0079397 2-Demethylmenaquinone 8 + 0.0079397 5-Methyltetrahydrofolate + 0.0079397 acyl carrier protein + 0.0018061 Peptidoglycan polymer (n subunits) + 0.0079397 Adenosylcobalamin + 0.0018061 Anteisoheptadecanoyllipoteichoic acid (n=24), linked, unsubstituted + 0.0018061 Anteisoheptadecanoyllipoteichoic acid (n=24), linked, N-acetyl-D-glucosamine + 0.0018061 Anteisoheptadecanoyllipoteichoic acid (n=24), linked, D-alanine substituted + 0.0018061 Anteisoheptadecanoyllipoteichoic acid (n=24), linked, glucose substituted + 0.26756 L-alanine + 0.0079397 S-Adenosyl-L-methionine + 0.1934 L-arginine + 0.14833 L-asparagine + 0.14833 L-aspartate + 41.2914 ATP + 0.0079397 calcium(2+) + 0.0079397 Chloride + 0.0085871 cardiolipin (tetraoctadecanoyl, n-C18:0) + 0.0085871 cardiolipin (14-methyl-hexadecanoyl, anteiso-C17) + 0.0085871 cardiolipin (15-methyl-hexadecanoyl, iso-C17) + 0.0079397 Coenzyme A + 0.0079397 Co2+ + 0.026124 CTP + 0.0079397 Cu2+ + 0.056954 L-cysteine + 0.016844 dATP + 0.010033 dCTP + 0.010033 dGTP + DNA replication + 0.016844 dTTP + 0.0079397 Flavin adenine dinucleotide oxidized + 0.0079397 Fe2+ + 0.0079397 Fe3+ + 0.26101 L-glutamine + 0.26101 L-glutamate + 0.40933 Glycine + 0.0018061 glycerol teichoic acid (n=45), linked, unsubstituted + 0.0018061 glycerol teichoic acid (n=45), linked, D-ala substituted + 0.0018061 glycerol teichoic acid (n=45), linked, glucose substituted + 0.0079397 Reduced glutathione + 0.042403 GTP + 41.257 proton + 0.081948 L-histidine + 0.0018061 Isoheptadecanoyllipoteichoic acid (n=24), linked, unsubstituted + 0.0018061 Isoheptadecanoyllipoteichoic acid (n=24), linked, N-acetyl-D-glucosamine + 0.0018061 Isoheptadecanoyllipoteichoic acid (n=24), linked, D-alanine substituted + 0.0018061 Isoheptadecanoyllipoteichoic acid (n=24), linked, glucose substituted + 0.27043 L-isoleucine + 0.0079397 potassium + 0.34746 L-leucine + 0.3237 L-lysine + 0.1135 L-methionine + 0.0079397 magnesium + 0.0079397 Mn2+ + 0.0079397 Menaquinone 8 + 0.0079397 Nicotinamide adenine dinucleotide + 0.0079397 Nicotinamide adenine dinucleotide phosphate + 0.0085871 phosphatidylethanolamine (dioctadecanoyl, n-C18:0) + 0.0085871 Phosphatidylethanolamine (14-methyl-hexadecanoyl, anteiso-C17) + 0.0085871 Phosphatidylethanolamine (15-methyl-hexadecanoyl, iso-C17) + 0.0085871 Phosphatidylglycerol (dioctadecanoyl, n-C18:0) + 0.0085871 Phosphatidylglycerol (14-methyl-hexadecanoyl, anteiso-C17) + 0.0085871 Phosphatidylglycerol (15-methyl-hexadecanoyl, iso-C17) + 0.17619 L-phenylalanine + 0.0079397 Protoheme + 0.16103 L-proline + Protein biosynthesis + 0.0079397 Putrescine + 0.0079397 Pyridoxal 5-phosphate + 0.0079397 Ubiquinone-8 + 0.0079397 Riboflavin + RNA transcription + 0.21675 L-serine + 0.0079397 Siroheme + 0.0079397 sulfate + 0.0079397 Spermidine + 0.0018061 Stearoyllipoteichoic acid (n=24), linked, unsubstituted + 0.0018061 Stearoyllipoteichoic acid (n=24), linked, N-acetyl-D-glucosamine + 0.0018061 Stearoyllipoteichoic acid (n=24), linked, D-alanine substituted + 0.0018061 Stearoyllipoteichoic acid (n=24), linked, glucose substituted + 0.0018061 minor teichoic acid (acetylgalactosamine glucose phosphate, n=30) + 0.0079397 5,6,7,8-Tetrahydrofolate + 0.0079397 Thiamine diphosphate + 0.18684 L-threonine + 0.054496 L-tryptophan + 0.11104 L-tyrosine + 0.0018061 Undecaprenyl diphosphate + 0.028225 UTP + 0.30772 L-valine + 0.0079397 Zinc => 0.0072242 Peptidoglycan polymer (n-1 subunits) + 41.257 ADP + 0.0079397 apoprotein + Produced biomass + 0.0079397 Cobinamide + 0.0079397 5,6-Dimethylbenzimidazole + 45.354 Water + 41.2491 hydrogenphosphate + 0.1849 Diphosphate | cytoplasm | - | - | -